# Cardiolipin Biosynthesis CL(i-13:0/i-19:0/i-21:0/i-18:0) (SMP0059460, PW060399)

Organism: Homo sapiens
Category: Disease

## Description
Cardiolipin (CL) is an important component of the inner mitochondrial membrane where it constitutes about 20% of the total lipid composition. It is essential for the optimal function of numerous enzymes that are involved in mitochondrial energy metabolism. (Wikipedia) Cardiolipin biosynthesis occurs mainly in the mitochondria, but there also exists an alternative synthesis route for CDP-diacylglycerol that takes place in the endoplasmic reticulum. This second route may supplement this pathway. All membrane-localized enzymes are coloured dark green in the image. First, dihydroxyacetone phosphate (or glycerone phosphate) from glycolysis is used by the cytosolic enzyme glycerol-3-phosphate dehydrogenase [NAD(+)] to synthesize sn-glycerol 3-phosphate. Second, the mitochondrial outer membrane enzyme glycerol-3-phosphate acyltransferase esterifies an acyl-group to the sn-1 position of sn-glycerol 3-phosphate to form 1-acyl-sn-glycerol 3-phosphate (lysophosphatidic acid or LPA). Third, the enzyme 1-acyl-sn-glycerol-3-phosphate acyltransferase converts LPA into phosphatidic acid (PA or 1,2-diacyl-sn-glycerol 3-phosphate) by esterifying an acyl-group to the sn-2 position of the glycerol backbone. PA is then transferred to the inner mitochondrial membrane to continue cardiolipin synthesis. Fourth, magnesium-dependent phosphatidate cytidylyltransferase catalyzes the conversion of PA into CDP-diacylglycerol. Fifth, CDP-diacylglycerol--glycerol-3-phosphate 3-phosphatidyltransferase synthesizes phosphatidylglycerophosphate (PGP). Sixth, phosphatidylglycerophosphatase and protein-tyrosine phosphatase dephosphorylates PGP to form phosphatidylglycerol (PG). Last, cardiolipin synthase catalyzes the synthesis of cardiolipin by transferring a phosphatidyl group from a second CDP-diacylglycerol to PG. It requires a divalent metal cation cofactor. Newly synthesized cardiolipins undergo remodeling, a process carried out by the enzyme tafazzin. A mutated tafazzin gene disrupts this post-synthetic remodeling and causes Barth syndrome (BTHS), an X-linked human disease (PMID: 16973164). BTHS patients seem to lack acyl specificity and consequently, many potential cardiolipin species can exist (PMID: 16226238).

## Reactions and transport
1. NADH + Dihydroxyacetone phosphate + Hydrogen Ion => NAD + Glycerol 3-phosphate; catalysed by Glycerol-3-phosphate dehydrogenase [NAD(+)], cytoplasmic (GPD1)
2. Isotridecanoyl-CoA + Glycerol 3-phosphate => Coenzyme A + LPA(i-13:0/0:0); catalysed by Glycerol-3-phosphate acyltransferase 1, mitochondrial (GPAM)
3. LPA(i-13:0/0:0) + Isononadecanoyl-CoA => Coenzyme A + PA(i-13:0/i-19:0); catalysed by 1-acyl-sn-glycerol-3-phosphate acyltransferase epsilon (AGPAT5)
4. Cytidine triphosphate + PA(i-13:0/i-19:0) => CDP-DG(i-13:0/i-19:0) + Pyrophosphate; catalysed by Phosphatidate cytidylyltransferase 2 (CDS2); EC 2.7.7.41
5. CDP-DG(i-13:0/i-19:0) + Glycerol 3-phosphate => PGP(i-13:0/i-19:0) + Cytidine monophosphate; catalysed by CDP-diacylglycerol--glycerol-3-phosphate 3-phosphatidyltransferase, mitochondrial (PGS1); EC 2.7.8.5
6. PGP(i-13:0/i-19:0) + Water => PG(i-13:0/i-19:0) + Phosphate; catalysed by Phosphatidylglycerophosphatase and protein-tyrosine phosphatase 1 (PTPMT1)
7. PG(i-13:0/i-19:0) + CDP-DG(i-21:0/i-18:0) => Cytidine monophosphate + CL(i-13:0/i-19:0/i-21:0/i-18:0); catalysed by Cardiolipin synthase (CRLS1)

## Linked pathways
Glycolysis via Dihydroxyacetone phosphate

## Proteins
Phosphatidate cytidylyltransferase 2 (CDS2, O95674); Cardiolipin synthase (CRLS1, Q9UJA2); CDP-diacylglycerol--glycerol-3-phosphate 3-phosphatidyltransferase, mitochondrial (PGS1, Q32NB8); Glycerol-3-phosphate acyltransferase 1, mitochondrial (GPAM, Q9HCL2); Glycerol-3-phosphate dehydrogenase [NAD(+)], cytoplasmic (GPD1, P21695); Phosphatidylglycerophosphatase and protein-tyrosine phosphatase 1 (PTPMT1, Q8WUK0); 1-acyl-sn-glycerol-3-phosphate acyltransferase epsilon (AGPAT5, Q9NUQ2)

## Metabolites
CDP-DG(i-13:0/i-19:0); CDP-DG(i-21:0/i-18:0); CL(i-13:0/i-19:0/i-21:0/i-18:0); Coenzyme A; Cytidine monophosphate; Cytidine triphosphate; Dihydroxyacetone phosphate; Glycerol 3-phosphate; Hydrogen Ion; Isononadecanoyl-CoA; Isotridecanoyl-CoA; LPA(i-13:0/0:0); NAD; NADH; PA(i-13:0/i-19:0); PG(i-13:0/i-19:0); PGP(i-13:0/i-19:0); Phosphate; Pyrophosphate; Water

## References
PMID 16678169, PMID 21173190, PMID 22409430, PMID 18238778, PMID 16460752, PMID 24549054, PMID 7772607, PMID 14702039, PMID 17974005